iPfu, Genome-scale metabolic model of Pyrococcus furiosus Strain DSM 3638 (zhanglab/GEM-iPfu): "Energy metabolism"
Organism: an organism or community that the file does not name
4 reactions and 37 genes.

reaction | equation | compartment | EC | gene rule | PMID
Archaeal-type sodium-drive ATP synthase (A0A1 ATP synthase) | ADP [cytosol] + Phosphate [cytosol] + 4 Sodium [extracellular space] ⇌ H2O [cytosol] + ATP [cytosol] + 4 Sodium [cytosol] | several | - | PF0184 and PF0183 and PF0182 and PF0181 and PF0180 and PF0179 and PF0178 and PF0177 and PF0176 | 24650628, 25593316, 17614964, 22800682
membrane bound hydrogenase | 2 Proton (H+) [cytosol] + 2 Reduced ferredoxin (2[4Fe-4S]) (Fdred) [cytosol] + Sodium [cytosol] → 2 Oxidized ferredoxin (2[4Fe-4S]) (Fdox) [cytosol] + Hydrogen [cytosol] + Sodium [extracellular space] | several | - | PF1436 and PF1435 and PF1434 and PF1433 and PF1432 and PF1431 and PF1430 and PF1429 and PF1428 and PF1427 and PF1426 and PF1425 and PF1424 and PF1423 | 26808919, 22713092
membrane bound complex | 2 Proton (H+) [cytosol] + Sulfur [cytosol] + 2 Reduced ferredoxin (2[4Fe-4S]) (Fdred) [cytosol] + 2 Sodium [cytosol] → 2 Oxidized ferredoxin (2[4Fe-4S]) (Fdox) [cytosol] + Hydrogen sulfide [cytosol] + 2 Sodium [extracellular space] | several | - | PF1453 and PF1452 and PF1451 and PF1450 and PF1449 and PF1448 and PF1447 and PF1446 and PF1445 and PF1444 and PF1443 and PF1442 and PF1441 | 21965560, 17449625, 26808919, 22713092, 28295726, 33230146
Coenzyme A dependent NADPH sulfur oxidoreductase (NSR) | NADPH + Proton (H+) + Sulfur → NADP + Hydrogen sulfide | cytosol | 1.8.1.18 | PF1186 | 17449625, 21965560

Genes: PF0184, PF0183, PF0182, PF0181, PF0180, PF0179, PF0178, PF0177, PF0176, PF1436, PF1435, PF1434, PF1433, PF1432, PF1431, PF1430, PF1429, PF1428, PF1427, PF1426, PF1425, PF1424, PF1423, PF1453, PF1452, PF1451, PF1450, PF1449, PF1448, PF1447, PF1446, PF1445, PF1444, PF1443, PF1442, PF1441, PF1186